One subsystem of AGORA2 Staphylococcus epidermidis NIHLM037, a genome-scale metabolic model of Staphylococcus epidermidis NIHLM037, version 2.01: 4 reactions and 1 gene.

reaction | equation | compartment | EC | gene rule | PMID
GD1b synthase | CMP-N-acetyl-beta-neuraminate(2-) + ganglioside GM1 ⇌ CMP + GD1b + H+ | cytosol | - | HMPREF9984_RS06460 | -
GD2 synthase | N-Acetyl-D-galactosaminyl-1,4-beta-N-acetylneuraminyl-2,3-alpha-D- galactosyl-1,4-beta-D-glucosylceramide + CMP-N-acetyl-beta-neuraminate(2-) ⇌ CMP + GD2 + H+ | cytosol | - | HMPREF9984_RS06460 | -
GQ1 synthase | CMP-N-acetyl-beta-neuraminate(2-) + GT1a ⇌ CMP + GQ1 + H+ | cytosol | - | HMPREF9984_RS06460 | -
GT1b synthase | CMP-N-acetyl-beta-neuraminate(2-) + N-acetylneuraminosyl-D-galactosyl-N-acetyl-D-galactosaminyl-(N-acetylneuraminosyl)-D-galactosyl-D-glucosylceramide dianion ⇌ CMP + GT1b + H+ | cytosol | - | HMPREF9984_RS06460 | -

Subsystem: O-glycan degradation